One subsystem of EMBL GEMs Vibrio fischeri ES114, a genome-scale metabolic model of Vibrio fischeri ES114: 11 reactions and 7 genes.
The model file names no subsystems; reactions are grouped by the subsystem or pathway that their identifiers have in BiGG, VMH, KEGG or MetaCyc, so a group may be only a fragment of its pathway.

- Glycolaldehyde + H2O + Nicotinamide adenine dinucleotide -> Glycolate + 2 H+ + Nicotinamide adenine dinucleotide - reduced in the cytosol. Glycolaldehyde dehydrogenase (EC 1.2.1.21), no gene assigned.
- ATP + 2 Amino 4 hydroxy 6 hydroxymethyl 7 8 dihydropteridine -> AMP + H+ + 2 Amino 4 hydroxy 6 hydroxymethyl 7 8 dihydropteridine diphosphate in the cytosol. 2-amino-4-hydroxy-6-hydroxymethyldihydropteridine diphosphokinase, encoded by YP_205629.1.
- 4-Aminobenzoate + 2 Amino 4 hydroxy 6 hydroxymethyl 7 8 dihydropteridine diphosphate -> Dihydropteroate + Diphosphate in the cytosol. Dihydropteroate synthase (EC 2.5.1.15), no gene assigned.
- 5,10-Methylenetetrahydrofolate + Nicotinamide adenine dinucleotide phosphate <-> 5,10-Methenyltetrahydrofolate + Nicotinamide adenine dinucleotide phosphate - reduced in the cytosol. Methylenetetrahydrofolate dehydrogenase (NADP) (EC 1.5.1.5), encoded by YP_205153.1 or YP_205176.1.
- H2O + 5,10-Methenyltetrahydrofolate <-> 10-Formyltetrahydrofolate + H+ in the cytosol. Methenyltetrahydrofolate cyclohydrolase (EC 3.5.4.9), encoded by YP_205153.1 or YP_205176.1.
- 10-Formyltetrahydrofolate + H2O -> Formate + H+ + 5,6,7,8-Tetrahydrofolate in the cytosol. Formyltetrahydrofolate deformylase (EC 3.5.1.10), encoded by YP_205097.1.
- ATP + Formate + 5,6,7,8-Tetrahydrofolate -> 10-Formyltetrahydrofolate + ADP + Phosphate in the cytosol. Formate-tetrahydrofolate ligase (EC 6.3.4.3), encoded by YP_205176.1.
- H2O + 5,10-Methenyltetrahydrofolate -> 5-Formyltetrahydrofolate + H+ in the cytosol. Tetrahydrofolate aminomethyltransferase (EC 2.1.2.10), encoded by YP_204078.1.
- 5-Formyltetrahydrofolate + H+ -> H2O + 5,10-Methenyltetrahydrofolate in the cytosol. Aminomethyltransferase (EC 2.1.2.10), encoded by YP_205487.1.
- 2 H+ + 5,10-Methylenetetrahydrofolate + Nicotinamide adenine dinucleotide - reduced -> 5-Methyltetrahydrofolate + Nicotinamide adenine dinucleotide in the cytosol. 5,10-methylenetetrahydrofolate reductase (NADH) (EC 1.5.1.20), encoded by YP_205692.1.
- H+ + 5,10-Methylenetetrahydrofolate + Nicotinamide adenine dinucleotide - reduced -> 5-Methyltetrahydrofolate + Nicotinamide adenine dinucleotide in the cytosol. 5,10-methylenetetrahydrofolate reductase (NADH) (EC 1.5.1.20), encoded by YP_205692.1.

Subsystem: Folate Metabolism